(8E,10E)-dodeca-8,10-dienol biosynthesis in an organism or community that the file does not name
Subsystem of C_beijerinckii_791 (DriesClose/Validation-PaRMMoSaHN), a genome-scale metabolic model of an organism or community that the file does not name. It holds 59 reactions and 13 genes.

reaction | equation | compartment | EC | gene rule | PMID
Succinyl-CoA:acetyl-CoA C-acyltransferase | CoA + 3-Oxoadipyl-CoA => Acetyl-CoA + Succinyl-CoA | cytosol | 2.3.1.9, 2.3.1.16 | HFBJIN_02335 or HFBJIN_18645 | -
acetyl-CoA:propanoyl-CoA 2-C-acetyltransferase | Acetyl-CoA + Propionyl-CoA <=> CoA + 2-Methylacetoacetyl-CoA | cytosol | 2.3.1.9, 2.3.1.16 | HFBJIN_02335 or HFBJIN_18645 | -
butanoyl-CoA:acetyl-CoA C-butanoyltransferase | Acetyl-CoA + Butyryl-CoA <=> CoA + 3-Oxohexanoyl-CoA | cytosol | 2.3.1.9, 2.3.1.16 | HFBJIN_02335 or HFBJIN_18645 | -
(S)-Hydroxyhexanoyl-CoA:NAD+ oxidoreductase | NAD + (S)-Hydroxyhexanoyl-CoA <=> H+ + NADH + 3-Oxohexanoyl-CoA | cytosol | 1.1.1.35 | HFBJIN_01740 or HFBJIN_05825 or HFBJIN_19555 | -
Octanoyl-CoA:acetyl-CoA C-acyltransferase | Acetyl-CoA + Octanoyl-CoA <=> CoA + 3-Oxodecanoyl-CoA | cytosol | 2.3.1.9, 2.3.1.16 | HFBJIN_02335 or HFBJIN_18645 | -
(S)-Hydroxydecanoyl-CoA:NAD+ oxidoreductase | NAD + (S)-Hydroxydecanoyl-CoA <=> H+ + NADH + 3-Oxodecanoyl-CoA | cytosol | 1.1.1.35 | HFBJIN_01740 or HFBJIN_05825 or HFBJIN_19555 | -
myristoyl-CoA:acetylCoA C-myristoyltransferase | Acetyl-CoA + Myristoyl-CoA <=> CoA + 3-Oxopalmitoyl-CoA | cytosol | 2.3.1.9, 2.3.1.16 | HFBJIN_02335 or HFBJIN_18645 | -
(S)-3-Hydroxyhexadecanoyl-CoA:NAD+ oxidoreductase | NAD + (S)-3-Hydroxyhexadecanoyl-CoA <=> H+ + NADH + 3-Oxopalmitoyl-CoA | cytosol | 1.1.1.35 | HFBJIN_01740 or HFBJIN_05825 or HFBJIN_19555 | -
Decanoyl-CoA:acetyl-CoA C-acyltransferase | Acetyl-CoA + Decanoyl-CoA <=> CoA + 3-Oxododecanoyl-CoA | cytosol | 2.3.1.9, 2.3.1.16 | HFBJIN_02335 or HFBJIN_18645 | -
(S)-3-Hydroxydodecanoyl-CoA:NAD+ oxidoreductase | NAD + (S)-3-Hydroxydodecanoyl-CoA <=> H+ + NADH + 3-Oxododecanoyl-CoA | cytosol | 1.1.1.35 | HFBJIN_01740 or HFBJIN_05825 or HFBJIN_19555 | -
Hexanoyl-CoA:acetyl-CoA C-acyltransferase | Acetyl-CoA + Hexanoyl-CoA <=> CoA + 3-Oxooctanoyl-CoA | cytosol | 2.3.1.9, 2.3.1.16 | HFBJIN_02335 or HFBJIN_18645 | -
(S)-Hydroxyoctanoyl-CoA:NAD+ oxidoreductase | NAD + (S)-Hydroxyoctanoyl-CoA <=> H+ + NADH + 3-Oxooctanoyl-CoA | cytosol | 1.1.1.35 | HFBJIN_01740 or HFBJIN_05825 or HFBJIN_19555 | -
rxn03796 | CoA + Benzoyl acetyl-CoA <=> H+ + Acetyl-CoA + Benzoyl-CoA | cytosol | 2.3.1.9, 2.3.1.16 | HFBJIN_02335 or HFBJIN_18645 | -
Acyl-CoA:acetyl-CoA C-acyltransferase | Acetyl-CoA + Acyl-CoA <=> CoA + 3-Oxoacyl-CoA | cytosol | 2.3.1.9, 2.3.1.16 | HFBJIN_02335 or HFBJIN_18645 | -
(3S)-3-Hydroxyacyl-CoA:NAD+ oxidoreductase | NAD + (S)-3-Hydroxyacyl-CoA <=> H+ + NADH + 3-Oxoacyl-CoA | cytosol | 1.1.1.35 | HFBJIN_01740 or HFBJIN_05825 or HFBJIN_19555 | -
Lauroyl-CoA:acetyl-CoA C-acyltransferase | Acetyl-CoA + Lauroyl-CoA <=> CoA + 3-Oxotetradecanoyl-CoA | cytosol | 2.3.1.9, 2.3.1.16 | HFBJIN_02335 or HFBJIN_18645 | -
(S)-3-Hydroxytetradecanoyl-CoA:NAD+ oxidoreductase | H+ + NADH + 3-Oxotetradecanoyl-CoA => NAD + (S)-3-Hydroxytetradecanoyl-CoA | cytosol | 1.1.1.35 | HFBJIN_01740 or HFBJIN_05825 or HFBJIN_19555 | -
(S)-3-Hydroxytetradecanoyl-CoA hydro-lyase | (S)-3-Hydroxytetradecanoyl-CoA <=> H2O + (2E)-Tetradecenoyl-CoA | cytosol | 4.2.1.74 | HFBJIN_01720 or HFBJIN_10555 or HFBJIN_23100 | -
Tetradecanoyl-CoA:(acceptor) 2,3-oxidoreductase | H+ + FAD + Myristoyl-CoA <=> FADH2 + (2E)-Tetradecenoyl-CoA | cytosol | 1.3.8.8 | - | -
rxn07681 | Acetyl-CoA + OPC6-CoA <=> CoA + 3-Oxo-OPC8-CoA | cytosol | 2.3.1.9, 2.3.1.16 | HFBJIN_02335 or HFBJIN_18645 | -
rxn07680 | NAD + 3-Hydroxy-OPC8-CoA <=> H+ + NADH + 3-Oxo-OPC8-CoA | cytosol | 1.1.1.35 | HFBJIN_01740 or HFBJIN_05825 or HFBJIN_19555 | -
rxn07685 | Acetyl-CoA + OPC4-CoA <=> CoA + 3-Oxo-OPC6-CoA | cytosol | 2.3.1.9, 2.3.1.16 | HFBJIN_02335 or HFBJIN_18645 | -
rxn07684 | NAD + 3-Hydroxy-OPC6-CoA <=> H+ + NADH + 3-Oxo-OPC6-CoA | cytosol | 1.1.1.35 | HFBJIN_01740 or HFBJIN_05825 or HFBJIN_19555 | -
rxn07689 | Acetyl-CoA + (+)-7-Isojasmonic acid CoA <=> CoA + 3-Oxo-OPC4-CoA | cytosol | 2.3.1.9, 2.3.1.16 | HFBJIN_02335 or HFBJIN_18645 | -
rxn07688 | NAD + 3-Hydroxy-OPC4-CoA <=> H+ + NADH + 3-Oxo-OPC4-CoA | cytosol | 1.1.1.35 | HFBJIN_01740 or HFBJIN_05825 or HFBJIN_19555 | -
rxn07727 | Acetyl-CoA + (4Z,7Z,10Z,13Z,16Z,19Z)-Docosahexaenoyl-CoA <=> CoA + (6Z,9Z,12Z,15Z,18Z,21Z)-3-Oxotetracosahexa-6,9,12,15,18,21-enoyl-CoA | cytosol | 2.3.1.9, 2.3.1.16 | HFBJIN_02335 or HFBJIN_18645 | -
rxn07726 | NAD + (6Z,9Z,12Z,15Z,18Z,21Z)-3-Hydroxytetracosahexa-6,9,12,15,18,21- enoyl-CoA <=> H+ + NADH + (6Z,9Z,12Z,15Z,18Z,21Z)-3-Oxotetracosahexa-6,9,12,15,18,21-enoyl-CoA | cytosol | 1.1.1.35, 1.1.1.211 | HFBJIN_01740 or HFBJIN_05825 or HFBJIN_19555 | -
rxn07743 | Acetyl-CoA + (4Z,7Z,10Z,13Z,16Z)-Docosapentaenoyl-CoA <=> CoA + (6Z,9Z,12Z,15Z,18Z)-3-Oxotetracosapenta-6,9,12,15,18-enoyl-CoA | cytosol | 2.3.1.9, 2.3.1.16 | HFBJIN_02335 or HFBJIN_18645 | -
rxn07742 | NAD + (6Z,9Z,12Z,15Z,18Z)-3-Hydroxytetracosapenta-6,9,12,15,18-enoyl-CoA <=> H+ + NADH + (6Z,9Z,12Z,15Z,18Z)-3-Oxotetracosapenta-6,9,12,15,18-enoyl-CoA | cytosol | 1.1.1.35, 1.1.1.211 | HFBJIN_01740 or HFBJIN_05825 or HFBJIN_19555 | -
7-methyl-3-oxo-6-octenoyl-CoA:acetyl-CoA C-acyltransferase | CoA + 7-Methyl-3-oxo-6-octenoyl-CoA <=> Acetyl-CoA + 5-Methylhex-4-enoyl-CoA | cytosol | 2.3.1.9, 2.3.1.16 | HFBJIN_02335 or HFBJIN_18645 | -
3-methylcrotonyl-CoA:acetyl-CoA C-acyltransferase | CoA + 5-Methyl-3-oxo-4-hexenoyl-CoA <=> H+ + Acetyl-CoA + Dimethylacryloyl-CoA | cytosol | 2.3.1.9, 2.3.1.16 | HFBJIN_02335 or HFBJIN_18645 | -
3-Hydroxyisopentyl-CoA hydro-lyase | 3-Hydroxyisovaleryl-CoA <=> H2O + H+ + Dimethylacryloyl-CoA | cytosol | 4.2.1.17 | HFBJIN_01720 or HFBJIN_10555 or HFBJIN_23100 | -
3-Hydroxypropionyl-CoA hydro-lyase | 3-Hydroxypropanoyl-CoA <=> H2O + Acrylyl-CoA | cytosol | 4.2.1.116 | HFBJIN_01720 or HFBJIN_10555 or HFBJIN_23100 | -
Octanoyl-CoA:oxygen 2-oxidoreductase | H+ + FAD + Octanoyl-CoA <=> FADH2 + (2E)-Octenoyl-CoA | cytosol | 1.3.8.8 | - | -
(S)-Hydroxyoctanoyl-CoA hydro-lyase | (S)-Hydroxyoctanoyl-CoA <=> H2O + (2E)-Octenoyl-CoA | cytosol | 4.2.1.74 | HFBJIN_01720 or HFBJIN_10555 or HFBJIN_23100 | -
Lauroyl-CoA:(acceptor) 2,3-oxidoreductase | H+ + FAD + Lauroyl-CoA <=> FADH2 + (2E)-Dodecenoyl-CoA | cytosol | 1.3.8.8 | - | -
(S)-3-Hydroxydodecanoyl-CoA hydro-lyase | (S)-3-Hydroxydodecanoyl-CoA <=> H2O + (2E)-Dodecenoyl-CoA | cytosol | 4.2.1.74 | HFBJIN_01720 or HFBJIN_10555 or HFBJIN_23100 | -
(2S,3S)-3-Hydroxy-2-methylbutanoyl-CoA hydro-liase | 2-methyl-3-hydroxy-butyryl-CoA <=> H2O + Tiglyl-CoA | cytosol | 4.2.1.17 | HFBJIN_01720 or HFBJIN_10555 or HFBJIN_23100 | -
Enoyl-CoA-hydratase-1 | H2O + H+ + Tiglyl-CoA <=> 3-Hydroxy-2-methyl-butyryl-CoA | cytosol | 4.2.1.17 | HFBJIN_01720 or HFBJIN_10555 or HFBJIN_23100 | -
(S)-3-Hydroxyisobutyryl-CoA hydro-lyase | H2O + Methacrylyl-CoA <=> (S)-3-Hydroxyisobutyryl-CoA | cytosol | 4.2.1.17 | HFBJIN_01720 or HFBJIN_10555 or HFBJIN_23100 | -
(S)-3-Hydroxyhexadecanoyl-CoA hydro-lyase | (S)-3-Hydroxyhexadecanoyl-CoA <=> H2O + (2E)-Hexadecenoyl-CoA | cytosol | 4.2.1.74 | HFBJIN_01720 or HFBJIN_10555 or HFBJIN_23100 | -
(S)-Hydroxydecanoyl-CoA hydro-lyase | (S)-Hydroxydecanoyl-CoA <=> H2O + (2E)-Decenoyl-CoA | cytosol | 4.2.1.74 | HFBJIN_01720 or HFBJIN_10555 or HFBJIN_23100 | -
Decanoyl-CoA:(acceptor) 2,3-oxidoreductase | H+ + FAD + Decanoyl-CoA <=> FADH2 + (2E)-Decenoyl-CoA | cytosol | 1.3.8.8 | - | -
(S)-Hydroxyhexanoyl-CoA hydro-lyase | (S)-Hydroxyhexanoyl-CoA <=> H2O + (2E)-Hexenoyl-CoA | cytosol | 4.2.1.74 | HFBJIN_01720 or HFBJIN_10555 or HFBJIN_23100 | -
Hexanoyl-CoA:(acceptor) 2,3-oxidoreductase | H+ + FAD + Hexanoyl-CoA <=> FADH2 + (2E)-Hexenoyl-CoA | cytosol | 1.3.8.1 | HFBJIN_01725 or HFBJIN_10560 or HFBJIN_14920 or HFBJIN_23090 or HFBJIN_26130 | -
acetyl-CoA C-acyltransferase, putative / 3-ketoacyl-CoA thiolase, putative | CoA + 3alpha,7alpha-Dihydroxy-5beta-24-oxocholestanoyl-CoA => Propionyl-CoA + Chenodeoxyglycocholoyl-CoA | cytosol | 2.3.1.9, 2.3.1.16 | HFBJIN_02335 or HFBJIN_18645 | -
cis-2-Methyl-5-isopropylhexa-2,5-dienoyl-CoA hydro-lyase | H2O + cis-2-Methyl-5-isopropylhexa-2,5-dienoyl-CoA <=> 3-Hydroxy-2,6-dimethyl-5-methylene-heptanoyl-CoA | cytosol | 4.2.1.17 | HFBJIN_01720 or HFBJIN_10555 or HFBJIN_23100 | -
trans-2-Methyl-5-isopropylhexa-2,5-dienoyl-CoA hydro-lyase | H2O + trans-2-Methyl-5-isopropylhexa-2,5-dienoyl-CoA <=> 3-Hydroxy-2,6-dimethyl-5-methylene-heptanoyl-CoA | cytosol | 4.2.1.17 | HFBJIN_01720 or HFBJIN_10555 or HFBJIN_23100 | -
(3S)-3-hydroxyacyl-CoA hydro-lyase | H2O + 5-Carboxy-2-pentenoyl-CoA <=> H+ + (3S)-3-Hydroxyadipyl-CoA | cytosol | 4.2.1.17 | HFBJIN_01720 or HFBJIN_10555 or HFBJIN_23100 | -
(3S)-3-Hydroxyacyl-CoA hydro-lyase | (S)-3-Hydroxyacyl-CoA <=> H2O + trans-2-Enoyl-CoA | cytosol | 4.2.1.74 | HFBJIN_01720 or HFBJIN_10555 or HFBJIN_23100 | -
(3R)-3-Hydroxyacyl-CoA hydro-lyase | (R)-3-Hydroxyacyl-CoA <=> H2O + cis-2,3-Dehydroacyl-CoA | cytosol | 4.2.1.17 | HFBJIN_01720 or HFBJIN_10555 or HFBJIN_23100 | -
rxn07679 | 3-Hydroxy-OPC8-CoA <=> H2O + trans-2-Enoyl-OPC8-CoA | cytosol | 4.2.1.74 | HFBJIN_01720 or HFBJIN_10555 or HFBJIN_23100 | -
rxn07683 | 3-Hydroxy-OPC6-CoA <=> H2O + trans-2-Enoyl-OPC6-CoA | cytosol | 4.2.1.74 | HFBJIN_01720 or HFBJIN_10555 or HFBJIN_23100 | -
rxn07687 | 3-Hydroxy-OPC4-CoA <=> H2O + trans-2-Enoyl-OPC4-CoA | cytosol | 4.2.1.74 | HFBJIN_01720 or HFBJIN_10555 or HFBJIN_23100 | -
3-hydroxy-5-methylhex-4-enoyl-CoA hydro-lyase | H2O + (2E)-5-Methylhexa-2,4-dienoyl-CoA <=> 3-Hydroxy-5-methylhex-4-enoyl-CoA | cytosol | 4.2.1.17 | HFBJIN_01720 or HFBJIN_10555 or HFBJIN_23100 | -
3-hydroxyacyl-CoA dehydratase (3-hydroxyoctadecanoyl-CoA) | (S)-3-Hydroxyoctadecanoyl-CoA <=> H2O + (2E)-Octadecenoyl-CoA | cytosol | 4.2.1.17 | HFBJIN_01720 or HFBJIN_10555 or HFBJIN_23100 | -
3-ketoacyl-CoA thiolase | CoA + 3-Oxostearoyl-CoA => H+ + Acetyl-CoA + Palmitoyl-CoA | cytosol | 2.3.1.9, 2.3.1.16 | HFBJIN_02335 or HFBJIN_18645 | -
Palmitoyl-CoA:oxygen 2-oxidoreductase | H+ + FAD + Palmitoyl-CoA => FADH2 + (2E)-Hexadecenoyl-CoA | cytosol | 1.3.8.8 | - | -
Enoyl-CoA hydratase | H2O + H+ + Methacrylyl-CoA <=> 3-Hydroxyisobutyryl-CoA | cytosol | 4.2.1.17 | HFBJIN_01720 or HFBJIN_10555 or HFBJIN_23100 | -

Genes: HFBJIN_02335, HFBJIN_18645, HFBJIN_01720, HFBJIN_10555, HFBJIN_23100, HFBJIN_01740, HFBJIN_05825, HFBJIN_19555, HFBJIN_01725, HFBJIN_10560, HFBJIN_14920, HFBJIN_23090, HFBJIN_26130